AGORA2 Escherichia coli 95 0183: Glycerophospholipid metabolism (part 2 of 2)
Organism: Escherichia coli 95 0183
209 reactions and 76 genes.

- Glycerol 3-phosphate + H+ + fa1coa,Iso-C14:0 CoA Isotetradecanoyl-CoA -> 1-isotetradecanoyl-sn-glycerol 3-phosphate (12-methyl-tridecanoyl, iso-C14) + CoA in the cytosol. isotetradecanoyl-glycerol-3-phosphate O-acyltransferase (EC 2.3.1.15), encoded by (WP_001272796.1 or EC950183_RS01885) or (EC950183_RS07100 and EC950183_RS17890).
- 1-isotetradecanoyl-sn-glycerol 3-phosphate (12-methyl-tridecanoyl, iso-C14) + fa1coa,Iso-C14:0 CoA Isotetradecanoyl-CoA -> CoA + H+ + 1,2-diisotetradecanoyl-sn-glycerol 3-phosphate (12-methyl-tridecanoyl, iso-C14) in the cytosol. isotetradecanoyl-1-acylglycerol-3-phosphate O-acyltransferase (EC 2.3.1.51), encoded by WP_000965712.1 or EC950183_RS07295 or WP_001412666.1.
- CTP + H+ + 1,2-diisotetradecanoyl-sn-glycerol 3-phosphate (12-methyl-tridecanoyl, iso-C14) -> CDP-1,2-diisotetradecanoylglycerol (12-methyl-tridecanoyl, iso-C14) + Diphosphate in the cytosol. isotetradecanoyl-phosphatidate cytidylyltransferase (EC 2.7.7.41), encoded by EC950183_RS15755 or EC950183_RS23575 or WP_000922446.1 or WP_000890958.1.
- CDP-1,2-diisotetradecanoylglycerol (12-methyl-tridecanoyl, iso-C14) + Glycerol 3-phosphate -> CMP + H+ + Phosphatidylglycerophosphate (12-methyltridecanoyl, iso-C14) in the cytosol. isotetradecanoyl-CDPdiacylglycerolsn-glycerol-3-phosphate 3-phosphatidyltransferase (EC 2.7.8.5), encoded by EC950183_RS15760 or EC950183_RS13275 or WP_001160187.1.
- H2O + Phosphatidylglycerophosphate (12-methyltridecanoyl, iso-C14) -> Phosphatidylglycerol (12-methyltridecanoyl, iso-C14) + phosphate in the cytosol. isotetradecanoyl-Phosphatidylglycerophosphate phosphohydrolase (EC 3.1.3.27), encoded by (EC950183_RS22165 or WP_000154043.1) or (EC950183_RS16180 or WP_001256538.1).
- CDP-1,2-diisotetradecanoylglycerol (12-methyl-tridecanoyl, iso-C14) + L-serine -> CMP + H+ + Phosphatidylserine (12-methyl-tridecanoyl, iso-C14) in the cytosol. isotetradecanoyl-CDPdiacylglycerol-serine O-phosphatidyltransferase (EC 2.7.8.8), encoded by EC950183_RS09325.
- H+ + Phosphatidylserine (12-methyl-tridecanoyl, iso-C14) -> CO2 + Phosphatidylethanolamine (12-methyl-tridecanoyl, iso-C14) in the cytosol. isotetradecanoyl-phosphatidylserine decarboxylase (EC 4.1.1.65), encoded by EC950183_RS00945.
- Glycerol 3-phosphate + H+ + fa3coa,Iso-C15:0 CoA Isopentadecanoyl-CoA -> 1-isopentadecanoyl-sn-glycerol 3-phosphate (13-methyl-tetradecanoyl, iso-C15) + CoA in the cytosol. isopentadecanoyl-glycerol-3-phosphate O-acyltransferase (EC 2.3.1.15), encoded by (EC950183_RS01885 or WP_001272796.1) or (EC950183_RS17890 and EC950183_RS07100).
- 1-isopentadecanoyl-sn-glycerol 3-phosphate (13-methyl-tetradecanoyl, iso-C15) + fa3coa,Iso-C15:0 CoA Isopentadecanoyl-CoA -> CoA + H+ + 1,2-diisopentadecanoyl-sn-glycerol 3-phosphate (13-methyl-tetradecanoyl, iso-C15) in the cytosol. isopentadecanoyl-1-acylglycerol-3-phosphate O-acyltransferase (EC 2.3.1.51), encoded by WP_001412666.1 or EC950183_RS07295 or WP_000965712.1.
- CTP + H+ + 1,2-diisopentadecanoyl-sn-glycerol 3-phosphate (13-methyl-tetradecanoyl, iso-C15) -> CDP-1,2-diisopentadecanoylglycerol (13-methyl-tetradecanoyl, iso-C15) + Diphosphate in the cytosol. isopentadecanoyl-phosphatidate cytidylyltransferase (EC 2.7.7.41), encoded by WP_000890958.1 or WP_000922446.1 or EC950183_RS15755 or EC950183_RS23575.
- CDP-1,2-diisopentadecanoylglycerol (13-methyl-tetradecanoyl, iso-C15) + Glycerol 3-phosphate -> CMP + H+ + Phosphatidylglycerophosphate (13-methyltetradecanoyl, iso-C15) in the cytosol. isopentadecanoyl-CDPdiacylglycerolsn-glycerol-3-phosphate 3-phosphatidyltransferase (EC 2.7.8.5), encoded by WP_001160187.1 or EC950183_RS13275 or EC950183_RS15760.
- H2O + Phosphatidylglycerophosphate (13-methyltetradecanoyl, iso-C15) -> Phosphatidylglycerol (13-methyltetradecanoyl, iso-C15) + phosphate in the cytosol. isopentadecanoyl-Phosphatidylglycerophosphate phosphohydrolase (EC 3.1.3.27), encoded by (WP_000154043.1 or EC950183_RS22165) or (EC950183_RS16180 or WP_001256538.1).
- CDP-1,2-diisopentadecanoylglycerol (13-methyl-tetradecanoyl, iso-C15) + L-serine -> CMP + H+ + Phosphatidylserine (13-methyl-tetradecanoyl, iso-C15) in the cytosol. isopentadecanoyl-CDPdiacylglycerol-serine O-phosphatidyltransferase (EC 2.7.8.8), encoded by EC950183_RS09325.
- H+ + Phosphatidylserine (13-methyl-tetradecanoyl, iso-C15) -> CO2 + Phosphatidylethanolamine (13-methyl-tetradecanoyl, iso-C15) in the cytosol. isopentadecanoyl-phosphatidylserine decarboxylase (EC 4.1.1.65), encoded by EC950183_RS00945.
- Glycerol 3-phosphate + H+ + fa6coa,Iso-C16:0 CoA Isohexadecanoyl-CoA -> 1-isohexadecanoyl-sn-glycerol 3-phosphate (14-methyl-pentadecanoyl, iso-C16) + CoA in the cytosol. isohexadecanoyl-glycerol-3-phosphate O-acyltransferase (EC 2.3.1.15), encoded by (WP_001272796.1 or EC950183_RS01885) or (EC950183_RS07100 and EC950183_RS17890).
- 1-isohexadecanoyl-sn-glycerol 3-phosphate (14-methyl-pentadecanoyl, iso-C16) + fa6coa,Iso-C16:0 CoA Isohexadecanoyl-CoA -> CoA + H+ + 1,2-diisohexadecanoyl-sn-glycerol 3-phosphate (14-methyl-pentadecanoyl, iso-C16) in the cytosol. isohexadecanoyl-1-acylglycerol-3-phosphate O-acyltransferase (EC 2.3.1.51), encoded by WP_000965712.1 or WP_001412666.1 or EC950183_RS07295.
- CTP + H+ + 1,2-diisohexadecanoyl-sn-glycerol 3-phosphate (14-methyl-pentadecanoyl, iso-C16) -> CDP-1,2-diisohexadecanoylglycerol (14-methyl-pentadecanoyl, iso-C16) + Diphosphate in the cytosol. isohexadecanoyl-phosphatidate cytidylyltransferase (EC 2.7.7.41), encoded by WP_000922446.1 or WP_000890958.1 or EC950183_RS15755 or EC950183_RS23575.
- CDP-1,2-diisohexadecanoylglycerol (14-methyl-pentadecanoyl, iso-C16) + Glycerol 3-phosphate -> CMP + H+ + Phosphatidylglycerophosphate (14-methylpentadecanoyl, iso-C16) in the cytosol. isohexadecanoyl-CDPdiacylglycerolsn-glycerol-3-phosphate 3-phosphatidyltransferase (EC 2.7.8.5), encoded by WP_001160187.1 or EC950183_RS15760 or EC950183_RS13275.
- H2O + Phosphatidylglycerophosphate (14-methylpentadecanoyl, iso-C16) -> Phosphatidylglycerol (14-methylpentadecanoyl, iso-C16) + phosphate in the cytosol. isohexadecanoyl-Phosphatidylglycerophosphate phosphohydrolase (EC 3.1.3.27), encoded by (WP_000154043.1 or EC950183_RS22165) or (EC950183_RS16180 or WP_001256538.1).
- CDP-1,2-diisohexadecanoylglycerol (14-methyl-pentadecanoyl, iso-C16) + L-serine -> CMP + H+ + Phosphatidylserine (14-methyl-pentadecanoyl, iso-C16) in the cytosol. isohexadecanoyl-CDPdiacylglycerol-serine O-phosphatidyltransferase (EC 2.7.8.8), encoded by EC950183_RS09325.
- H+ + Phosphatidylserine (14-methyl-pentadecanoyl, iso-C16) -> CO2 + Phosphatidylethanolamine (14-methyl-pentadecanoyl, iso-C16) in the cytosol. isohexadecanoyl-phosphatidylserine decarboxylase (EC 4.1.1.65), encoded by EC950183_RS00945.
- Glycerol 3-phosphate + fa11coa, Iso-C17:0 CoA Isoheptadecanoyl-CoA -> 1-isoheptadecanoyl-sn-glycerol 3-phosphate (15-methyl-hexadecanoyl, iso-C17) + CoA in the cytosol. isoheptadecanoyl-glycerol-3-phosphate O-acyltransferase (EC 2.3.1.15), encoded by (WP_001272796.1 or EC950183_RS01885) or (EC950183_RS07100 and EC950183_RS17890).
- 1-isoheptadecanoyl-sn-glycerol 3-phosphate (15-methyl-hexadecanoyl, iso-C17) + fa11coa, Iso-C17:0 CoA Isoheptadecanoyl-CoA -> CoA + 1,2-diisoheptadecanoyl-sn-glycerol 3-phosphate (15-methyl-hexadecanoyl, iso-C17) in the cytosol. isoheptadecanoyl-1-acylglycerol-3-phosphate O-acyltransferase (EC 2.3.1.51), encoded by WP_001412666.1 or EC950183_RS07295 or WP_000965712.1.
- CTP + H+ + 1,2-diisoheptadecanoyl-sn-glycerol 3-phosphate (15-methyl-hexadecanoyl, iso-C17) -> CDP-1,2-diisoheptadecanoylglycerol (15-methyl-hexadecanoyl, iso-C17) + Diphosphate in the cytosol. isoheptadecanoyl-phosphatidate cytidylyltransferase (EC 2.7.7.41), encoded by EC950183_RS23575 or EC950183_RS15755 or WP_000890958.1 or WP_000922446.1.
- CDP-1,2-diisoheptadecanoylglycerol (15-methyl-hexadecanoyl, iso-C17) + Glycerol 3-phosphate -> CMP + H+ + Phosphatidylglycerophosphate (15-methyl-hexadecanoyl, iso-C17) in the cytosol. isoheptadecanoyl-CDPdiacylglycerolsn-glycerol-3-phosphate 3-phosphatidyltransferase (EC 2.7.8.5), encoded by EC950183_RS15760 or EC950183_RS13275 or WP_001160187.1.
- H2O + Phosphatidylglycerophosphate (15-methyl-hexadecanoyl, iso-C17) -> Phosphatidylglycerol (15-methyl-hexadecanoyl, iso-C17) + phosphate in the cytosol. isoheptadecanoyl-Phosphatidylglycerophosphate phosphohydrolase (EC 3.1.3.27), encoded by (EC950183_RS22165 or WP_000154043.1) or (EC950183_RS16180 or WP_001256538.1).
- CDP-1,2-diisoheptadecanoylglycerol (15-methyl-hexadecanoyl, iso-C17) + L-serine -> CMP + H+ + Phosphatidylserine (15-methyl-hexadecanoyl, iso-C17) in the cytosol. isoheptadecanoyl-CDPdiacylglycerol-serine O-phosphatidyltransferase (EC 2.7.8.8), encoded by EC950183_RS09325.
- H+ + Phosphatidylserine (15-methyl-hexadecanoyl, iso-C17) -> CO2 + Phosphatidylethanolamine (15-methyl-hexadecanoyl, iso-C17) in the cytosol. isoheptadecanoyl-phosphatidylserine decarboxylase (EC 4.1.1.65), encoded by EC950183_RS00945.
- Glycerol 3-phosphate + NAD+ <-> Dihydroxyacetone phosphate + H+ + NADH in the cytosol. Glycerol-3-Phosphate Dehydrogenase (NAD) (EC 1.1.1.94), encoded by EC950183_RS04180 or EC950183_RS04180.
- Dihydroxyacetone phosphate + H2O -> glycerone + phosphate in the cytosol. Alkaline Phosphatase (EC 3.1.3.1), encoded by (WP_001301493.1 or EC950183_RS22350) or (WP_000985542.1 or WP_000114286.1).
- Acyl coenzyme A + Dihydroxyacetone phosphate <-> 1-acylglycerone 3-phosphate(2-) + CoA + H+ in the cytosol. Acyl-CoA:glycerone-phosphate O-acyltransferase, encoded by EC950183_RS02065 or WP_001122786.1.
- Glycerol 3-phosphate + NADP+ -> Dihydroxyacetone phosphate + H+ + NADPH in the cytosol. glycerol-3-phosphate dehydrogenase (NADP) (EC 1.1.1.94), encoded by EC950183_RS04180 or EC950183_RS04180.
- Glycerol 3-phosphate + Ubiquinone-8 -> Dihydroxyacetone phosphate + Ubiquinol-8 in the cytosol. glycerol-3-phosphate dehydrogenase (ubiquinone-8) (EC 1.1.99.5), encoded by WP_000448121.1.
- Glycerol 3-phosphate + Menaquinone 8 -> Dihydroxyacetone phosphate + Menaquinol 8 in the cytosol. glycerol-3-phosphate dehydrogenase (menaquinone-8) (EC 1.1.99.5), encoded by EC950183_RS05495 or ((WP_000857257.1 or EC950183_RS11115) and (WP_001209872.1 or EC950183_RS11110)).
- 2-Demethylmenaquinone 8 + Glycerol 3-phosphate -> 2-Demethylmenaquinol 8 + Dihydroxyacetone phosphate in the cytosol. glycerol-3-phosphate dehydrogenase (demethylmenaquinone-8) (EC 1.1.99.5), encoded by EC950183_RS05495 or ((EC950183_RS11115 or WP_000857257.1) and (WP_001209872.1 or EC950183_RS11110)).
- FAD + Glycerol 3-phosphate -> Dihydroxyacetone phosphate + FADH2 in the cytosol. glycerol 3 phosphate dehydrogenase FAD irreversible, encoded by (EC950183_RS11110 or WP_001209872.1) or EC950183_RS05495 or (WP_000857257.1 or EC950183_RS11115) or WP_000448121.1.
- Glycerol + NADP+ <-> D-Glyceraldehyde + H+ + NADPH in the cytosol. Glycerol:NADP+ Oxidoreductase (EC 1.1.1.72), encoded by WP_001186359.1.
- CDP-1,2-ditetradecanoylglycerol + L-serine -> CMP + H+ + phosphatidylserine (ditetradecanoyl, n-C14:0) in the cytosol. Phosphatidylserine syntase (n-C14:0) (EC 2.7.8.8), encoded by EC950183_RS09325.
- H+ + phosphatidylserine (ditetradecanoyl, n-C14:0) -> CO2 + phosphatidylethanolamine (ditetradecanoyl, n-C14:0) in the cytosol. Phosphatidylserine decarboxylase (n-C14:0) (EC 4.1.1.65), encoded by EC950183_RS00945.
- N-Acyl-L-amino acid + H2O <-> R total + H+ + L-2-Amino acid in the cytosol. N-Acyl-L-amino-acid amidohydrolase, encoded by WP_001277793.1.
- 2 H2O + Phosphatidylcholine <-> R total 2 position + R total + sn-Glycero-3-phosphocholine + 2 H+ in the cytosol. 2-Lysophosphatidylcholine acylhydrolase, encoded by WP_072142626.1.
- 2-Acyl-sn-glycero-3-phosphoethanolamine + H2O <-> R total + sn-Glycero-3-phosphoethanolamine in the cytosol. L-2-Lysophosphatidylethanolamine aldehydohydrolase, encoded by WP_072142626.1.
- sn-Glycero-3-phosphoethanolamine + H2O -> Ethanolamine + Glycerol 3-phosphate + H+ in the cytosol. Glycerophosphodiester phosphodiesterase (Glycerophosphoethanolamine) (EC 3.1.4.46), encoded by WP_000073575.1 or EC950183_RS05375.
- sn-Glycero-3-phosphocholine + H2O -> Choline + Glycerol 3-phosphate + H+ in the cytosol. Glycerophosphodiester Phosphodiesterase (Glycerophosphocholine) (EC 3.1.4.2, 3.1.4.46), encoded by EC950183_RS05375 or WP_000073575.1.
- Choline + NADP+ <-> betaine aldehyde + H+ + NADPH in the cytosol. Choline dehydrogenase (NADP), encoded by EC950183_RS22615 or EC950183_RS04270 or EC950183_RS16550 or EC950183_RS04770 or EC950183_RS00460.
- ATP + CoA + Pimelate -> AMP + Pimeloyl-CoA + Diphosphate in the cytosol. 6-carboxyhexanoate-CoA ligase (EC 6.2.1.14), no gene assigned.
- 1,2-Diacyl-sn-glycerol (didodecanoyl, n-C12:0) + ATP -> ADP + H+ + 1,2-didodecanoyl-sn-glycerol 3-phosphate in the cytosol. diacylglycerol kinase (n-C12:0) (EC 2.7.1.107), encoded by WP_000024297.1 or WP_000002907.1 or EC950183_RS01880 or EC950183_RS18480.
- 1,2-Diacyl-sn-glycerol (ditetradecanoyl, n-C14:0) + ATP -> ADP + H+ + 1,2-ditetradecanoyl-sn-glycerol 3-phosphate in the cytosol. diacylglycerol kinase (n-C14:0) (EC 2.7.1.107), encoded by WP_000024297.1 or WP_000002907.1 or EC950183_RS01880 or EC950183_RS18480.
- 1,2-Diacyl-sn-glycerol (ditetradec-7-enoyl, n-C14:1) + ATP -> ADP + H+ + 1,2-ditetradec-7-enoyl-sn-glycerol 3-phosphate in the cytosol. diacylglycerol kinase (n-C14:1) (EC 2.7.1.107), encoded by WP_000002907.1 or EC950183_RS18480 or EC950183_RS01880 or WP_000024297.1.
- 1,2-Diacyl-sn-glycerol (dihexadecanoyl, n-C16:0) + ATP -> ADP + H+ + 1,2-dihexadecanoyl-sn-glycerol 3-phosphate in the cytosol. diacylglycerol kinase (n-C16:0) (EC 2.7.1.107), encoded by WP_000002907.1 or EC950183_RS01880 or EC950183_RS18480 or WP_000024297.1.
- 1,2-Diacyl-sn-glycerol (dihexadec-9-enoyl, n-C16:1) + ATP -> ADP + H+ + 1,2-dihexadec-9-enoyl-sn-glycerol 3-phosphate in the cytosol. diacylglycerol kinase (n-C16:1) (EC 2.7.1.107), encoded by WP_000002907.1 or EC950183_RS18480 or EC950183_RS01880 or WP_000024297.1.
- 1,2-Diacyl-sn-glycerol (dioctadecanoyl, n-C18:0) + ATP -> ADP + H+ + 1,2-dioctadecanoyl-sn-glycerol 3-phosphate in the cytosol. diacylglycerol kinase (n-C18:0) (EC 2.7.1.107), encoded by EC950183_RS01880 or EC950183_RS18480 or WP_000002907.1 or WP_000024297.1.
- 1,2-Diacyl-sn-glycerol (dioctadec-11-enoyl, n-C18:1) + ATP -> ADP + H+ + 1,2-dioctadec-11-enoyl-sn-glycerol 3-phosphate in the cytosol. diacylglycerol kinase (n-C18:1) (EC 2.7.1.107), encoded by EC950183_RS18480 or EC950183_RS01880 or WP_000002907.1 or WP_000024297.1.
- (2-Aminoethyl)phosphonate + CTP + H+ -> CMP-2-aminoethylphosphonate + Diphosphate in the cytosol. Ethanolamine-Phosphate Cytidylyltransferase (EC 2.7.7.14), encoded by EC950183_RS21115.
- 2-Acyl-Sn-Glycero-3-Phosphocholine + H2O -> R total + sn-Glycero-3-phosphocholine + H+ in the cytosol. 2-Acyl-sn-glycero-3-phosphocholine acylhydrolase, encoded by WP_072142626.1.
- cholesterol + Phosphatidylcholine -> lysophosphatidylcholine + cholesterol ester in the cytosol. Phosphatidylcholine:Sterol O-Acyltransferase (EC 2.3.1.43), encoded by WP_000118816.1 or EC950183_RS20155.
- H2O + lysophosphatidylcholine -> R total + sn-Glycero-3-phosphocholine + H+ in the cytosol. Lysophospholipase, encoded by WP_072142626.1.
- 2-Acyl-Sn-Glycero-3-Phosphocholine <-> lysophosphatidylcholine in the cytosol. Lysolecithin 2,3-acylmutase, encoded by EC950183_RS06535 or WP_000071140.1.
- 1,2-Dianteisoheptadecanoyl-sn-glycerol + ATP -> ADP + H+ + 1,2-dianteisoheptadecanoyl-sn-glycerol 3-phosphate (14-methyl-hexadecanoyl, anteiso-C17) in the cytosol. anteisoheptadecanoyl-Diacylglycerol kinase (EC 2.7.1.107), encoded by EC950183_RS01880 or EC950183_RS18480 or WP_000002907.1 or WP_000024297.1.
- 1,2-Dianteisopentadecanoyl-sn-glycerol + ATP -> ADP + H+ + 1,2-dianteisopentadecanoyl-sn-glycerol 3-phosphate (12-methyl-tetradecanoyl, anteiso-C15) in the cytosol. anteisopentadecanoyl-Diacylglycerol kinase (EC 2.7.1.107), encoded by WP_000024297.1 or WP_000002907.1 or EC950183_RS01880 or EC950183_RS18480.
- 1,2-Diisoheptadecanoyl-sn-glycerol + ATP -> ADP + H+ + 1,2-diisoheptadecanoyl-sn-glycerol 3-phosphate (15-methyl-hexadecanoyl, iso-C17) in the cytosol. isoheptadecanoyl-Diacylglycerol kinase (EC 2.7.1.107), encoded by EC950183_RS18480 or EC950183_RS01880 or WP_000002907.1 or WP_000024297.1.
- 1,2-Diisohexadecanoyl-sn-glycerol + ATP -> ADP + H+ + 1,2-diisohexadecanoyl-sn-glycerol 3-phosphate (14-methyl-pentadecanoyl, iso-C16) in the cytosol. isohexadecanoyl-Diacylglycerol kinase (EC 2.7.1.107), encoded by WP_000024297.1 or EC950183_RS18480 or EC950183_RS01880 or WP_000002907.1.
- 1,2-Diisopentadecanoyl-sn-glycerol + ATP -> ADP + H+ + 1,2-diisopentadecanoyl-sn-glycerol 3-phosphate (13-methyl-tetradecanoyl, iso-C15) in the cytosol. isopentadecanoyl-Diacylglycerol kinase (EC 2.7.1.107), encoded by WP_000024297.1 or EC950183_RS01880 or EC950183_RS18480 or WP_000002907.1.
- 1,2-Diisotetradecanoyl-sn-glycerol + ATP -> ADP + H+ + 1,2-diisotetradecanoyl-sn-glycerol 3-phosphate (12-methyl-tridecanoyl, iso-C14) in the cytosol. isotetradecanoyl-Diacylglycerol kinase (EC 2.7.1.107), encoded by WP_000024297.1 or EC950183_RS01880 or EC950183_RS18480 or WP_000002907.1.
- 1-Acyl-sn-glycero-3-phosphoethanolamine (n-C12:0) + H2O -> laurate + sn-Glycero-3-phosphoethanolamine + H+ in the cytosol. Lysophospholipase L1 (2-acylglycerophosphoethanolamine, n-C12:0) (EC 3.1.1.5), encoded by WP_000487652.1 or EC950183_RS02965.
- 1-Acyl-sn-glycero-3-phosphoethanolamine (n-C14:0) + H2O -> sn-Glycero-3-phosphoethanolamine + H+ + tetradecanoate (n-C14:0) in the cytosol. Lysophospholipase L1 (2-acylglycerophosphoethanolamine, n-C14:0) (EC 3.1.1.5), encoded by EC950183_RS02965 or WP_000487652.1.
- 1-Acyl-sn-glycero-3-phosphoethanolamine (n-C14:1) + H2O -> sn-Glycero-3-phosphoethanolamine + H+ + tetradecenoate (n-C14:1) in the cytosol. Lysophospholipase L1 (2-acylglycerophosphoethanolamine, n-C14:1) (EC 3.1.1.5), encoded by EC950183_RS02965 or WP_000487652.1.
- 1-Acyl-sn-glycero-3-phosphoethanolamine (n-C16:0) + H2O -> sn-Glycero-3-phosphoethanolamine + H+ + Hexadecanoate (n-C16:0) in the cytosol. Lysophospholipase L1 (2-acylglycerophosphoethanolamine, n-C16:0) (EC 3.1.1.5), encoded by WP_000487652.1 or EC950183_RS02965.
- 1-Acyl-sn-glycero-3-phosphoethanolamine (n-C16:1) + H2O -> sn-Glycero-3-phosphoethanolamine + H+ + Hexadecenoate (n-C16:1) in the cytosol. Lysophospholipase L1 (2-acylglycerophosphoethanolamine, n-C16:1) (EC 3.1.1.5), encoded by WP_000487652.1 or EC950183_RS02965.
- 1-Acyl-sn-glycero-3-phosphoethanolamine (n-C18:0) + H2O -> sn-Glycero-3-phosphoethanolamine + H+ + octadecanoate (n-C18:0) in the cytosol. Lysophospholipase L1 (2-acylglycerophosphoethanolamine, n-C18:0) (EC 3.1.1.5), encoded by EC950183_RS02965 or WP_000487652.1.
- 1-Acyl-sn-glycero-3-phosphoethanolamine (n-C18:1) + H2O -> sn-Glycero-3-phosphoethanolamine + H+ + octadecenoate (n-C18:1) in the cytosol. Lysophospholipase L1 (2-acylglycerophosphoethanolamine, n-C18:1) (EC 3.1.1.5), encoded by WP_000487652.1 or EC950183_RS02965.
- 1-Acyl-sn-glycero-3-phosphoglycerol (n-C12:0) + H2O -> laurate + Glycerophosphoglycerol + H+ in the cytosol. Lysophospholipase L1 (2-acylglycerophosphoglycerol, n-C12:0) (EC 3.1.1.5), encoded by WP_000487652.1 or EC950183_RS02965.
- Glycerophosphoglycerol + H2O -> Glycerol 3-phosphate + Glycerol + H+ in the cytosol. Glycerophosphodiester phosphodiesterase (Glycerophosphoglycerol) (EC 3.1.4.46), encoded by EC950183_RS05375 or WP_000073575.1.
- 1-Acyl-sn-glycero-3-phosphoglycerol (n-C14:0) + H2O -> Glycerophosphoglycerol + H+ + tetradecanoate (n-C14:0) in the cytosol. Lysophospholipase L1 (2-acylglycerophosphoglycerol, n-C14:0) (EC 3.1.1.5), encoded by WP_000487652.1 or EC950183_RS02965.
- 1-Acyl-sn-glycero-3-phosphoglycerol (n-C14:1) + H2O -> Glycerophosphoglycerol + H+ + tetradecenoate (n-C14:1) in the cytosol. Lysophospholipase L1 (2-acylglycerophosphoglycerol, n-C14:1) (EC 3.1.1.5), encoded by WP_000487652.1 or EC950183_RS02965.
- 1-Acyl-sn-glycero-3-phosphoglycerol (n-C16:0) + H2O -> Glycerophosphoglycerol + H+ + Hexadecanoate (n-C16:0) in the cytosol. Lysophospholipase L1 (2-acylglycerophosphoglycerol, n-C16:0) (EC 3.1.1.5), encoded by EC950183_RS02965 or WP_000487652.1.
- 1-Acyl-sn-glycero-3-phosphoglycerol (n-C16:1) + H2O -> Glycerophosphoglycerol + H+ + Hexadecenoate (n-C16:1) in the cytosol. Lysophospholipase L1 (2-acylglycerophosphoglycerol, n-C16:1) (EC 3.1.1.5), encoded by WP_000487652.1 or EC950183_RS02965.
- 1-Acyl-sn-glycero-3-phosphoglycerol (n-C18:0) + H2O -> Glycerophosphoglycerol + H+ + octadecanoate (n-C18:0) in the cytosol. Lysophospholipase L1 (2-acylglycerophosphoglycerol, n-C18:0) (EC 3.1.1.5), encoded by WP_000487652.1 or EC950183_RS02965.
- 1-Acyl-sn-glycero-3-phosphoglycerol (n-C18:1) + H2O -> Glycerophosphoglycerol + H+ + octadecenoate (n-C18:1) in the cytosol. Lysophospholipase L1 (2-acylglycerophosphoglycerol, n-C18:1) (EC 3.1.1.5), encoded by WP_000487652.1 or EC950183_RS02965.
- 2-dodecanoyl-sn-glycerol 3-phosphate + H2O -> laurate + Glycerol 3-phosphate + 2 H+ in the cytosol. Lysophospholipase L2 (2-acylglycerophosphotidate, n-C12:0) (EC 3.1.1.5), encoded by WP_000487652.1 or EC950183_RS02965.
- 2-tetradecanoyl-sn-glycerol 3-phosphate + H2O -> Glycerol 3-phosphate + 2 H+ + tetradecanoate (n-C14:0) in the cytosol. Lysophospholipase L2 (2-acylglycerophosphotidate, n-C14:0) (EC 3.1.1.5), encoded by WP_000487652.1 or EC950183_RS02965.
- 2-tetradec-7-enoyl-sn-glycerol 3-phosphate + H2O -> Glycerol 3-phosphate + 2 H+ + tetradecenoate (n-C14:1) in the cytosol. Lysophospholipase L2 (2-acylglycerophosphotidate, n-C14:1) (EC 3.1.1.5), encoded by EC950183_RS02965 or WP_000487652.1.
- 2-hexadecanoyl-sn-glycerol 3-phosphate + H2O -> Glycerol 3-phosphate + 2 H+ + Hexadecanoate (n-C16:0) in the cytosol. Lysophospholipase L2 (2-acylglycerophosphotidate, n-C16:0) (EC 3.1.1.5), encoded by EC950183_RS02965 or WP_000487652.1.
- 2-hexadec-9-enoyl-sn-glycerol 3-phosphate + H2O -> Glycerol 3-phosphate + 2 H+ + Hexadecenoate (n-C16:1) in the cytosol. Lysophospholipase L2 (2-acylglycerophosphotidate, n-C16:1) (EC 3.1.1.5), encoded by WP_000487652.1 or EC950183_RS02965.
- 2-octadecanoyl-sn-glycerol 3-phosphate + H2O -> Glycerol 3-phosphate + 2 H+ + octadecanoate (n-C18:0) in the cytosol. Lysophospholipase L2 (2-acylglycerophosphotidate, n-C18:0) (EC 3.1.1.5), encoded by EC950183_RS02965 or WP_000487652.1.
- 2-octadec-11-enoyl-sn-glycerol 3-phosphate + H2O -> Glycerol 3-phosphate + 2 H+ + octadecenoate (n-C18:1) in the cytosol. Lysophospholipase L2 (2-acylglycerophosphotidate, n-C18:1) (EC 3.1.1.5), encoded by WP_000487652.1 or EC950183_RS02965.
- 2-Acyl-sn-glycero-3-phosphoethanolamine (n-C12:0) + H2O -> laurate + sn-Glycero-3-phosphoethanolamine + H+ in the cytosol. Lysophospholipase L2 (2-acylglycerophosphoethanolamine, n-C12:0) (EC 3.1.1.5), encoded by EC950183_RS02965 or WP_000487652.1.
- 2-Acyl-sn-glycero-3-phosphoethanolamine (n-C14:0) + H2O -> sn-Glycero-3-phosphoethanolamine + H+ + tetradecanoate (n-C14:0) in the cytosol. Lysophospholipase L2 (2-acylglycerophosphoethanolamine, n-C14:0) (EC 3.1.1.5), encoded by WP_000487652.1 or EC950183_RS02965.
- 2-Acyl-sn-glycero-3-phosphoethanolamine (n-C14:1) + H2O -> sn-Glycero-3-phosphoethanolamine + H+ + tetradecenoate (n-C14:1) in the cytosol. Lysophospholipase L2 (2-acylglycerophosphoethanolamine, n-C14:1) (EC 3.1.1.5), encoded by WP_000487652.1 or EC950183_RS02965.
- 2-Acyl-sn-glycero-3-phosphoethanolamine (n-C16:0) + H2O -> sn-Glycero-3-phosphoethanolamine + H+ + Hexadecanoate (n-C16:0) in the cytosol. Lysophospholipase L2 (2-acylglycerophosphoethanolamine, n-C16:0) (EC 3.1.1.5), encoded by WP_000487652.1 or EC950183_RS02965.
- 2-Acyl-sn-glycero-3-phosphoethanolamine (n-C16:1) + H2O -> sn-Glycero-3-phosphoethanolamine + H+ + Hexadecenoate (n-C16:1) in the cytosol. Lysophospholipase L2 (2-acylglycerophosphoethanolamine, n-C16:1) (EC 3.1.1.5), encoded by EC950183_RS02965 or WP_000487652.1.
- 2-Acyl-sn-glycero-3-phosphoethanolamine (n-C18:0) + H2O -> sn-Glycero-3-phosphoethanolamine + H+ + octadecanoate (n-C18:0) in the cytosol. Lysophospholipase L2 (2-acylglycerophosphoethanolamine, n-C18:0) (EC 3.1.1.5), encoded by WP_000487652.1 or EC950183_RS02965.
- 2-Acyl-sn-glycero-3-phosphoethanolamine (n-C18:1) + H2O -> sn-Glycero-3-phosphoethanolamine + H+ + octadecenoate (n-C18:1) in the cytosol. Lysophospholipase L2 (2-acylglycerophosphoethanolamine, n-C18:1) (EC 3.1.1.5), encoded by EC950183_RS02965 or WP_000487652.1.
- 2-Acyl-sn-glycero-3-phosphoglycerol (n-C12:0) + H2O -> laurate + Glycerophosphoglycerol + H+ in the cytosol. Lysophospholipase L2 (2-acylglycerophosphoglycerol, n-C12:0) (EC 3.1.1.5), encoded by EC950183_RS02965 or WP_000487652.1.
- 2-Acyl-sn-glycero-3-phosphoglycerol (n-C14:0) + H2O -> Glycerophosphoglycerol + H+ + tetradecanoate (n-C14:0) in the cytosol. Lysophospholipase L2 (2-acylglycerophosphoglycerol, n-C14:0) (EC 3.1.1.5), encoded by EC950183_RS02965 or WP_000487652.1.
- 2-Acyl-sn-glycero-3-phosphoglycerol (n-C14:1) + H2O -> Glycerophosphoglycerol + H+ + tetradecenoate (n-C14:1) in the cytosol. Lysophospholipase L2 (2-acylglycerophosphoglycerol, n-C14:1) (EC 3.1.1.5), encoded by WP_000487652.1 or EC950183_RS02965.
- 2-Acyl-sn-glycero-3-phosphoglycerol (n-C16:0) + H2O -> Glycerophosphoglycerol + H+ + Hexadecanoate (n-C16:0) in the cytosol. Lysophospholipase L2 (2-acylglycerophosphoglycerol, n-C16:0) (EC 3.1.1.5), encoded by WP_000487652.1 or EC950183_RS02965.
- 2-Acyl-sn-glycero-3-phosphoglycerol (n-C16:1) + H2O -> Glycerophosphoglycerol + H+ + Hexadecenoate (n-C16:1) in the cytosol. Lysophospholipase L2 (2-acylglycerophosphoglycerol, n-C16:1) (EC 3.1.1.5), encoded by EC950183_RS02965 or WP_000487652.1.
- 2-Acyl-sn-glycero-3-phosphoglycerol (n-C18:0) + H2O -> Glycerophosphoglycerol + H+ + octadecanoate (n-C18:0) in the cytosol. Lysophospholipase L2 (2-acylglycerophosphoglycerol, n-C18:0) (EC 3.1.1.5), encoded by EC950183_RS02965 or WP_000487652.1.
- 2-Acyl-sn-glycero-3-phosphoglycerol (n-C18:1) + H2O -> Glycerophosphoglycerol + H+ + octadecenoate (n-C18:1) in the cytosol. Lysophospholipase L2 (2-acylglycerophosphoglycerol, n-C18:1) (EC 3.1.1.5), encoded by EC950183_RS02965 or WP_000487652.1.
- H2O + Serine phosphoethanolamine <-> O-phosphonatoethanaminium(1-) + H+ + L-serine in the cytosol. Serine-phosphoethanolamine ethanolaminephosphohydrolase, encoded by EC950183_RS07210.
- CTP + O-phosphonatoethanaminium(1-) + H+ -> CDP-ethanolamine(1-) + Diphosphate in the cytosol. Phosphoethanolamine Cytidyltransferase (EC 2.7.7.14), encoded by EC950183_RS21115.
- 1-alkyl 2-acylglycerol + CDP-ethanolamine(1-) + H+ -> 1-alkyl 2-acylglycerol 3-phosphoethanolamine + CMP + H2O in the cytosol. Alkyl Acylglycerol Phosphoethanolamine Transferase, encoded by EC950183_RS23995 or WP_000964134.1.
- S-Adenosyl-L-methionine + O-phosphonatoethanaminium(1-) <-> N-methylethanolaminium phosphate(1-) + S-Adenosyl-L-homocysteine + H+ in the cytosol. S-Adenosyl-L-Methionine:Ethanolamine-Phosphate N-Methyltransferase (EC 2.1.1.103), encoded by WP_000139117.1.
- N-methylethanolaminium phosphate(1-) + CTP + H+ <-> CDP-N-methylethanolamine + Diphosphate in the cytosol. CTP:N-methylethanolamine-phosphate cytidylyltransferase, encoded by WP_000246158.1 or EC950183_RS08680.